Cardiolipin Biosynthesis CL(13:0/a-13:0/i-18:0/20:0) (SMP0270778)

Organism: Mus musculus
Category: Metabolite Pathway / Metabolic

Summary:
Cardiolipin (CL) is an important component of the inner mitochondrial membrane where it constitutes about 20% of the total lipid composition. It is essential for the optimal function of numerous enzymes that are involved in mitochondrial energy metabolism (Wikipedia). Cardiolipin biosynthesis occurs mainly in the mitochondria, but there also exists an alternative synthesis route for CDP-diacylglycerol that takes place in the endoplasmic reticulum. This second route may supplement this pathway. All membrane-localized enzymes are coloured dark green in the image. First, dihydroxyacetone phosphate (or glycerone phosphate) from glycolysis is used by the cytosolic enzyme glycerol-3-phosphate dehydrogenase [NAD(+)] to synthesize sn-glycerol 3-phosphate. Second, the mitochondrial outer membrane enzyme glycerol-3-phosphate acyltransferase esterifies an acyl-group to the sn-1 position of sn-glycerol 3-phosphate to form 1-acyl-sn-glycerol 3-phosphate (lysophosphatidic acid or LPA). Third, the enzyme 1-acyl-sn-glycerol-3-phosphate acyltransferase converts LPA into phosphatidic acid (PA or 1,2-diacyl-sn-glycerol 3-phosphate) by esterifying an acyl-group to the sn-2 position of the glycerol backbone. PA is then transferred to the inner mitochondrial membrane to continue cardiolipin synthesis. Fourth, magnesium-dependent phosphatidate cytidylyltransferase catalyzes the conversion of PA into CDP-diacylglycerol. Fifth, CDP-diacylglycerol--glycerol-3-phosphate 3-phosphatidyltransferase synthesizes phosphatidylglycerophosphate (PGP). Sixth, phosphatidylglycerophosphatase and protein-tyrosine phosphatase dephosphorylates PGP to form phosphatidylglycerol (PG). Last, cardiolipin synthase catalyzes the synthesis of cardiolipin by transferring a phosphatidyl group from a second CDP-diacylglycerol to PG. It requires a divalent metal cation cofactor.

References:
PMID 3027100, PMID 3755721, PMID 3015943, PMID 1721057, PMID 16682971, PMID 16141072